Pathway: Streptomycin biosynthesis - Porphyrobacter sp. HT-58-2
KEGG pathway phz00521
Organism: Porphyrobacter sp. HT-58-2 (Prokaryotes > Bacteria > Alphaproteobacteria > Porphyrobacter)
Projected from a reference pathway through KEGG orthologs, so not all of it need apply to this organism.
Class: Metabolism > Biosynthesis of other secondary metabolites

[Reactions]
  dTDP-4-dehydro-beta-L-rhamnose => dTDP-L-rhamnose. dTDP-L-rhamnose + NADP+ <=> dTDP-4-dehydro-beta-L-rhamnose + NADPH + H+ (R02777, EC 1.1.1.133). Catalysed by dTDP-4-dehydrorhamnose reductase: CHX26_08980.
  D-Glucose 1-phosphate <=> D-Glucose 6-phosphate (R08639, EC 5.4.2.2). Catalysed by phosphoglucomutase: CHX26_06415.
  D-Glucose 6-phosphate <=> 1D-myo-Inositol 3-phosphate (R07324, EC 5.5.1.4). Catalysed by myo-inositol-1-phosphate synthase: CHX26_13955.
  1D-myo-Inositol 3-phosphate => myo-Inositol. 1D-myo-Inositol 3-phosphate + H2O <=> myo-Inositol + Orthophosphate (R01187, EC 3.1.3.25). Catalysed by myo-inositol-1(or 4)-monophosphatase: CHX26_02045, CHX26_10260.
  D-Glucose => D-Glucose 6-phosphate. ATP + D-Glucose <=> ADP + D-Glucose 6-phosphate (R00299, EC 2.7.1.2). Catalysed by glucokinase: CHX26_06590.
